Reactions with no subsystem in Escherichia coli KTE47
Subsystem of AGORA2 Escherichia coli KTE47, a genome-scale metabolic model of Escherichia coli KTE47, version 2.01. It holds 39 reactions and 18 genes.

reaction | equation | compartment | EC | gene rule | PMID
ATPS4pp: ATP synthase (four protons for one ATP), periplasmatic | ADP [cytosol] + 4 H+ [periplasm] + phosphate [cytosol] => ATP [cytosol] + H2O [cytosol] + 3 H+ [cytosol] | several | - | - | -
CYTBDpp: cytochrome oxidase bd (ubiquinol-8: 2 protons), periplasmatic | 2 H+ [cytosol] + 0.5 O2 [cytosol] + Ubiquinol-8 [cytosol] => H2O [cytosol] + 2 H+ [periplasm] + Ubiquinone-8 [cytosol] | several | - | - | -
FDH2pp: formate dehydrogenase (quinone-8: 2 protons), periplasmatic | Formate [cytosol] + 3 H+ [cytosol] + Ubiquinone-8 [cytosol] => CO2 [cytosol] + 2 H+ [periplasm] + Ubiquinol-8 [cytosol] | several | - | - | -
FDMO: FMNH2-dependent monooxygenase | Reduced FMN + Isethionic acid + O2 => FMN + glycolaldehyde + H2O + H+ + Sulfite | cytosol | 1.14.14.5 | A1S3_RS16200 or WP_000055976.1 | -
FDMO2: FMNH2-dependent monooxygenase (methanesulfonate) | Reduced FMN + methanesulfonate + O2 => formaldehyde + FMN + H2O + H+ + Sulfite | cytosol | 1.14.14.34, 1.14.14.5, 1.14.14. | A1S3_RS16200 or WP_000055976.1 | -
FDMO3: FMNH2-dependent monooxygenase (ethanesulfonate) | ethanesulfonate + Reduced FMN + O2 => Acetaldehyde + FMN + H2O + H+ + Sulfite | cytosol | - | WP_000055976.1 or A1S3_RS16200 | -
FDMO4: FMNH2-dependent monooxygenase (butanesulfonate) | butanesulfonate + Reduced FMN + O2 => Butanal + FMN + H2O + H+ + Sulfite | cytosol | 1.14.14.5 | A1S3_RS16200 or WP_000055976.1 | -
FDMO5: FMN-dependent monooxygenase (hexanesulfonate) | Reduced FMN + hexanesulfonate + O2 => FMN + H2O + H+ + hexanal + Sulfite | cytosol | - | WP_000055976.1 or A1S3_RS16200 | -
FDMO6: FMNH2-dependent monooxygenase (sulfoacetate) | Reduced FMN + O2 + sulfoacetate => FMN + glyoxylate + H2O + H+ + Sulfite | cytosol | - | A1S3_RS16200 or WP_000055976.1 | -
FE2DH: Fe2 NAD oxidoreductase | 2 Fe2+ + H+ + NAD+ <=> 2 Fe3+ + NADH | cytosol | - | A1S3_RS17025 | -
bio1 | 0.0030965 10-Formyltetrahydrofolate + 0.0030965 2-Demethylmenaquinone 8 + 0.0030965 5-Methyltetrahydrofolate + 0.0030965 acyl carrier protein + 0.025011 Peptidoglycan polymer (n subunits) + 0.0030965 Adenosylcobalamin + 0.42793 L-alanine + 0.0030965 S-Adenosyl-L-methionine + 0.2467 L-arginine + 0.20083 L-asparagine + 0.20083 L-aspartate + 40.1102 ATP + 0.0030965 calcium(2+) + 0.0030965 Chloride + 0.010648 cardiolipin (tetraoctadecanoyl, n-C18:0) + 0.010648 cardiolipin (14-methyl-hexadecanoyl, anteiso-C17) + 0.010648 cardiolipin (15-methyl-hexadecanoyl, iso-C17) + 0.0030965 CoA + 0.0030965 Co2+ + 0.025011 core oligosaccharide lipid A + 0.084104 CTP + 0.0030965 Cu2+ + 0.076147 L-cysteine + 0.015796 dATP + 0.016245 dCTP + 0.016245 dGTP + DNA replication + 0.02504 dTDP-L-rhamnose + 0.015796 dTTP + 0.0030965 FAD + 0.0030965 Fe2+ + 0.0030965 Fe3+ + 0.21909 L-glutamine + 0.21909 L-glutamate + 0.50987 Glycine + 0.0030965 Reduced glutathione + 0.13541 GTP + 35.5403 H2O + 0.079264 L-histidine + 0.2418 L-isoleucine + 0.0030965 potassium + 0.02504 KDO(2)-lipid IV(A) with laurate + 0.37539 L-leucine + 0.28544 L-lysine + 0.1278 L-methionine + 0.0030965 magnesium + 0.0030965 Mn2+ + 0.0030965 Menaquinone 8 + 0.0030965 NAD+ + 0.0030965 NADP+ + 0.010648 phosphatidylethanolamine (dioctadecanoyl, n-C18:0) + 0.010648 Phosphatidylethanolamine (14-methyl-hexadecanoyl, anteiso-C17) + 0.010648 Phosphatidylethanolamine (15-methyl-hexadecanoyl, iso-C17) + 0.010648 Phosphatidylglycerol (dioctadecanoyl, n-C18:0) + 0.010648 Phosphatidylglycerol (14-methyl-hexadecanoyl, anteiso-C17) + 0.010648 Phosphatidylglycerol (15-methyl-hexadecanoyl, iso-C17) + 0.15452 L-phenylalanine + 0.0030965 Protoheme + 0.18435 L-proline + Protein biosynthesis + 0.0030965 Putrescine + 0.0030965 Pyridoxal 5-phosphate + 0.0030965 Ubiquinone-8 + 0.0030965 Riboflavin + RNA transcription + 0.17946 L-serine + 0.0030965 Siroheme + 0.0030965 sulfate + 0.0030965 Spermidine + 0.0030965 5,6,7,8-Tetrahydrofolate + 0.0030965 Thiamine diphosphate + 0.21107 L-threonine + 0.047202 L-tryptophan + 0.12068 L-tyrosine + 0.025011 Undecaprenyl diphosphate + 0.090832 UTP + 0.35223 L-valine + 0.0030965 Zinc => 0.025011 Peptidoglycan polymer (n-1 subunits) + 40 ADP + 0.0030965 apoprotein + Produced biomass + 0.0030965 Cobinamide + 0.0030965 5,6-Dimethylbenzimidazole + 40 H+ + 39.9969 phosphate + 0.4846 Diphosphate | cytosol | - | - | -
FLVRx: flavin reductase (NAD) | H+ + NADH + Riboflavin => NAD+ + Reduced riboflavin | cytosol | 1.5.1.36, 1.5.1.41 | A1S3_RS18155 | -
FRDO: frdo | Reduced ferredoxin + NADP+ => Oxidized ferredoxin + H+ + NADPH | cytosol | 1.18.1.2 | A1S3_RS00460 or WP_000796345.1 | -
HYD4: hydrogen:ferredoxin oxidoreductase | Reduced ferredoxin => Oxidized ferredoxin + Hydrogen | cytosol | 1.12.7.2 | - | -
HYD1pp: hydrogenase (ubiquinone-8: 2 protons), periplasmatic | Hydrogen [cytosol] + 2 H+ [cytosol] + Ubiquinone-8 [cytosol] => 2 H+ [periplasm] + Ubiquinol-8 [cytosol] | several | - | - | -
HYD2pp: Hydrogenase (menaquinone8: 2 protons), periplasmatic | Hydrogen [cytosol] + 2 H+ [cytosol] + Menaquinone 8 [cytosol] => 2 H+ [periplasm] + Menaquinol 8 [cytosol] | several | - | - | -
CYOmqpp: Cytochrome oxidase, proton pump (Menaquinol), periplasmatic | 4 H+ [cytosol] + Menaquinol 8 [cytosol] + 0.5 O2 [cytosol] => H2O [cytosol] + 4 H+ [periplasm] + Menaquinone 8 [cytosol] | several | - | - | -
NADH10: NADH dehydrogenase (menaquinone-8 & 0 protons) | H+ + Menaquinone 8 + NADH => Menaquinol 8 + NAD+ | cytosol | 1.6.5.3 | WP_001295966.1 or A1S3_RS15185 | -
CYTBD2pp: cytochrome oxidase bd (menaquinol-8: 2 protons), periplasmatic | 2 H+ [cytosol] + Menaquinol 8 [cytosol] + 0.5 O2 [cytosol] => H2O [cytosol] + 2 H+ [periplasm] + Menaquinone 8 [cytosol] | several | - | - | -
DMSOR1: Dimethyl sulfoxide reductase (Menaquinol 8) | Dimethyl sulfoxide + Menaquinol 8 => Dimethyl sulfide + H2O + Menaquinone 8 | cytosol | 1.8.5.3 | A1S3_RS16375 and A1S3_RS16380 and A1S3_RS16385 | -
DMSORmqpp: Dimethyl sulfoxide reductase (Menaquinol), periplasmatic | Dimethyl sulfoxide [periplasm] + Menaquinol 8 [cytosol] => Dimethyl sulfide [periplasm] + H2O [periplasm] + Menaquinone 8 [cytosol] | several | - | - | -
NO2rPmqpp: Ammonia-forming cytochrome c nitrite reductase, periplasmic (Menaquinol), periplasmatic | 2 H+ [periplasm] + 3 Menaquinol 8 [cytosol] + Nitrite [periplasm] => 2 H2O [periplasm] + 3 Menaquinone 8 [cytosol] + Ammonium [periplasm] | several | - | - | -
NO3R2pp: Nitrate reductase (Menaquinol-8), periplasmatic | 2 H+ [cytosol] + Menaquinol 8 [cytosol] + Nitrate [cytosol] => H2O [cytosol] + 2 H+ [periplasm] + Menaquinone 8 [cytosol] + Nitrite [cytosol] | several | - | - | -
NTRIR5: Cytochrome c nitrite reductase | 6 Ferricytochrome c + 2 H2O + Ammonium <=> 6 Ferrocytochrome C + 8 H+ + Nitrite | cytosol | 1.7.2.2 | A1S3_RS25290 or A1S3_RS22780 | -
NO3rPmqpp: Respiratory nitrate reductase, periplasmic (Menaquinol), periplasmatic | Menaquinol 8 [cytosol] + Nitrate [periplasm] => H2O [periplasm] + Menaquinone 8 [cytosol] + Nitrite [periplasm] | several | - | - | -
NO2rPuqpp: Ammonia-forming cytochrome c nitrite reductase, periplasmic (Ubiquinol), periplasmatic | 2 H+ [periplasm] + Nitrite [periplasm] + 3 Ubiquinol-8 [cytosol] => 2 H2O [periplasm] + Ammonium [periplasm] + 3 Ubiquinone-8 [cytosol] | several | - | - | -
TMAOR1: Trimethylamine N-oxide reductase (menaquinol 8) | H+ + Menaquinol 8 + Trimethylamine N-oxide => H2O + Menaquinone 8 + trimethylamine | cytosol | 1.6.6.9 | A1S3_RS16380 and A1S3_RS16375 and A1S3_RS16385 | -
TMAOR1epp: Trimethylamine N-oxide reductase menaquinol 8 (extracellular) irreversible, periplasmatic | H+ [periplasm] + Menaquinol 8 [cytosol] + Trimethylamine N-oxide [periplasm] => H2O [periplasm] + Menaquinone 8 [cytosol] + trimethylamine [periplasm] | several | - | - | -
TMAOR2epp: Trimethylamine N-oxide reductase demethylmenaquinol 8 (extracellular), periplasmatic | 2-Demethylmenaquinol 8 [cytosol] + H+ [periplasm] + Trimethylamine N-oxide [periplasm] <=> 2-Demethylmenaquinone 8 [cytosol] + H2O [periplasm] + trimethylamine [periplasm] | several | - | - | -
HYD3: Hydrogenase (Demethylmenaquinone-8: 2 protons) | 2-Demethylmenaquinone 8 + Hydrogen => 2-Demethylmenaquinol 8 | cytosol | 1.12.99.6 | (A1S3_RS05825 or A1S3_RS16045) and (A1S3_RS16050 or A1S3_RS05810) | -
DMSOR2: Dimethyl sulfoxide reductase (Demethylmenaquinol 8) | 2-Demethylmenaquinol 8 + Dimethyl sulfoxide => 2-Demethylmenaquinone 8 + Dimethyl sulfide + H2O | cytosol | 1.8.5.3 | A1S3_RS16375 and A1S3_RS16380 and A1S3_RS16385 | -
NADH9: NADH dehydrogenase (demethylmenaquinone-8 & 0 protons) | 2-Demethylmenaquinone 8 + H+ + NADH => 2-Demethylmenaquinol 8 + NAD+ | cytosol | 1.6.5.3 | WP_001295966.1 or A1S3_RS15185 | -
DMSORdmqpp: Dimethyl sulfoxide reductase (2-demethylmenaquinone), periplasmatic | 2-Demethylmenaquinol 8 [cytosol] + Dimethyl sulfoxide [periplasm] => 2-Demethylmenaquinone 8 [cytosol] + Dimethyl sulfide [periplasm] + H2O [periplasm] | several | - | - | -
TMAOR2: Trimethylamine N-oxide reductase (demethylmenaquinol 8) | 2-Demethylmenaquinol 8 + H+ + Trimethylamine N-oxide => 2-Demethylmenaquinone 8 + H2O + trimethylamine | cytosol | 1.6.6.9 | A1S3_RS16385 and A1S3_RS16375 and A1S3_RS16380 | -
NADH5: NADH dehydrogenase (ubiquinone-8 ) | H+ + NADH + Ubiquinone-8 => NAD+ + Ubiquinol-8 | cytosol | 1.6.5.3 | WP_001295966.1 or A1S3_RS15185 | -
NADH6pp: NADH dehydrogenase (ubiquinone-8 & 3.5 protons), periplasmatic | 4.5 H+ [cytosol] + NADH [cytosol] + Ubiquinone-8 [cytosol] => 3.5 H+ [periplasm] + NAD+ [cytosol] + Ubiquinol-8 [cytosol] | several | - | - | -
NO3R1pp: Nitrate reductase (Ubiquinol-8), periplasmatic | 2 H+ [cytosol] + Nitrate [cytosol] + Ubiquinol-8 [cytosol] => H2O [cytosol] + 2 H+ [periplasm] + Nitrite [cytosol] + Ubiquinone-8 [cytosol] | several | - | - | -
NO3rPuqpp: Respiratory nitrate reductase, periplasmic (Ubiquinol), periplasmatic | Nitrate [periplasm] + Ubiquinol-8 [cytosol] => H2O [periplasm] + Nitrite [periplasm] + Ubiquinone-8 [cytosol] | several | - | - | -
SNG3PQOR: sn-glycerol 3-phosphate:quinone oxidoreductase | Glycerol 3-phosphate + Chinone <=> Dihydroxyacetone phosphate + Hydroquinone | cytosol | - | WP_001553545.1 | -

Genes: A1S3_RS16375, A1S3_RS16380, A1S3_RS16385, A1S3_RS16200, WP_000055976.1, A1S3_RS17025, A1S3_RS18155, A1S3_RS00460, WP_000796345.1, A1S3_RS05825, A1S3_RS16045, A1S3_RS16050, A1S3_RS05810, WP_001295966.1, A1S3_RS15185, A1S3_RS25290, A1S3_RS22780, WP_001553545.1